One subsystem of Lactobacillus parabuchneri strain FAM21835 (Tjmoutinho/Lactobacillus), a genome-scale metabolic model of Lentilactobacillus parabuchneri: 7 reactions and 4 genes.
The model file names no subsystems; reactions are grouped by the subsystem or pathway that their identifiers have in BiGG, VMH, KEGG or MetaCyc, so a group may be only a fragment of its pathway.

1. N6-Acetyl-LL-2,6-diaminoheptanedioate amidohydrolase, EC 3.5.1.47
   H2O + N-acetyl-LL-2,6-diaminopimelate <=> Acetate + LL-2,6-Diaminopimelate  (cytosol)
   Genes: 152331_._24_._peg_._1123

2. LL-2,6-Diaminoheptanedioate 2-epimerase, EC 5.1.1.7
   LL-2,6-Diaminopimelate <=> meso-2,6-Diaminopimelate  (cytosol)
   Genes: 152331_._24_._peg_._1118

3. meso-2,6-diaminoheptanedioate carboxy-lyase (L-lysine-forming), EC 4.1.1.20
   H+ + meso-2,6-Diaminopimelate <=> CO2 + L-Lysine  (cytosol)
   Genes: 152331_._24_._peg_._1121

4. UDP-N-acetylmuramoyl-L-alanyl-D-glutamate:(L)-meso-2,6-diaminoheptanedioate gamma-ligase (ADP-forming), EC 6.3.2.13
   ATP + meso-2,6-Diaminopimelate + UDP-N-acetylmuramoyl-L-alanyl-D-glutamate => ADP + Phosphate + H+ + UDP-N-acetylmuramoyl-L-alanyl-D-gamma-glutamyl-meso-2-6-diaminopimelate  (cytosol)

5. UDP-N-acetylmuramoyl-L-alanyl-D-glutamyl-meso-2,6-diaminoheptanedioate:D-alanyl-D-alanine ligase(ADP-forming), EC 6.3.2.10, 6.3.2.15
   ATP + Ala-Ala + UDP-N-acetylmuramoyl-L-alanyl-D-gamma-glutamyl-meso-2-6-diaminopimelate => ADP + Phosphate + H+ + UDP-N-acetylmuramoyl-L-alanyl-D-glutamyl-6-carboxy-L-lysyl-D-alanyl- D-alanine  (cytosol)

6. rxn03012, EC 3.5.99.-
   L-2-Amino-6-oxopimelate => H2O + H+ + tetrahydrodipicolinate  (cytosol)

7. Acetyl-CoA:L-2,3,4,5-tetrahydrodipicolinate N2-acetyltransferase, EC 2.3.1.89
   H2O + Acetyl-CoA + tetrahydrodipicolinate <=> CoA + L-2-Acetamido-6-oxopimelate  (cytosol)
   Genes: 152331_._24_._peg_._1122

Subsystem: Lysine biosynthesis